AGORA2 Pseudomonas stutzeri RCH2: Beta-alanine metabolism
Organism: Pseudomonas stutzeri RCH2
5 reactions and 8 genes.
Reactions are grouped by the subsystem they have in other AGORA2 strains.

1. Aminobutyraldehyde Dehydrogenase (ABUTD), EC 1.2.1.-, 1.2.1.19, 1.2.1.3
   4-Aminobutanal + H2O + NAD+ → 4-Aminobutanoate + 2 H+ + NADH  (cytoplasm)
   Genes: PSEST_RS03280 or PSEST_RS01220 or PSEST_RS21005 or PSEST_RS11100 or PSEST_RS04415
   Rhea 19108; KEGG R02549; MetaNetX MNXR95191

2. 4-Aminobutyraldehyde:nad[c]+ oxidoreductase (ABUTR), EC 1.2.1.3
   4-Aminobutanal + H2O + NADP+ ⇌ 4-Aminobutanoate + 2 H+ + NADPH  (cytoplasm)
   Genes: PSEST_RS03280 or PSEST_RS01220 or PSEST_RS21005 or PSEST_RS04415 or PSEST_RS11100
   MetaNetX MNXR14923

3. Aspartate 1-Decarboxylase (ASP1DC), EC 4.1.1.11, 4.1.1.15
   L-aspartate + H+ → beta-alanine + CO2  (cytoplasm)
   Genes: 644801.3.962.peg
   Rhea 19500; KEGG R00489; MetaNetX MNXR96077

4. B-alanine-pyruvate aminotransferase (APATr), EC 2.6.1.18
   beta-alanine + Pyruvate ⇌ L-alanine + 3-oxopropanoate  (cytoplasm)
   Genes: PSEST_RS21010 or PSEST_RS20905
   MetaNetX MNXR738

5. Beta-Aminopropion Aldehyde:NAD+ Oxidoreductase (BAMPPALDOX)
   beta-Aminopropion aldehyde + H2O + NAD+ → beta-alanine + 2 H+ + NADH  (cytoplasm)
   Genes: PSEST_RS11100 or PSEST_RS04415 or PSEST_RS21005 or PSEST_RS03280 or PSEST_RS01220
   MetaNetX MNXR95891